One subsystem of AAA028P02_SEED_model (celawson87/reverseEcology), a genome-scale metabolic model of an organism or community that the file does not name: 6 reactions and 7 genes.
The model file names no subsystems; reactions are grouped by the subsystem or pathway that their identifiers have in BiGG, VMH, KEGG or MetaCyc, so a group may be only a fragment of its pathway.

1. GDP-L-fucose:NADP+ 4-oxidoreductase (3,5-epimerizing), EC 1.1.1.271
   NADP + GDP-L-fucose <=> H+ + GDP-4-dehydro-D-rhamnose + NADPH  (cytosol_0)
   Genes: kb|g.261692.CDS.915

2. ATP:D-fructose-1-phosphate 6-phosphotransferase, EC 2.7.1.56
   D-fructose-1-phosphate + ATP <=> ADP + D-fructose-1,6-bisphosphate  (cytosol_0)
   Genes: unknown gene and kb|g.261692.CDS.331

3. D-Fructose 1-phosphate D-glyceraldehyde-3-phosphate-lyase, EC 4.1.2.13
   D-fructose-1-phosphate <=> D-Glyceraldehyde + Glycerone-phosphate  (cytosol_0)
   Genes: kb|g.261692.CDS.330

4. D-Mannose 6-phosphate 1,6-phosphomutase, EC 5.4.2.8
   D-mannose-6-phosphate <=> D-Mannose1-phosphate  (cytosol_0)
   Genes: kb|g.261692.CDS.783 or kb|g.261692.CDS.760

5. GDP:D-mannose-1-phosphate guanylyltransferase, EC 2.7.7.22
   D-Mannose1-phosphate + GDP <=> H+ + Phosphate + GDP-mannose  (cytosol_0)
   Genes: kb|g.261692.CDS.792

6. GDPmannose 4,6-hydro-lyase, EC 4.2.1.47
   GDP-mannose => H2O + GDP-4-dehydro-D-rhamnose  (cytosol_0)
   Genes: kb|g.261692.CDS.919

Genes: kb|g.261692.CDS.915, kb|g.261692.CDS.331, kb|g.261692.CDS.792, kb|g.261692.CDS.330, kb|g.261692.CDS.919, kb|g.261692.CDS.783, kb|g.261692.CDS.760

Subsystem: Fructose and mannose metabolism